Aminobenzoate degradation - Salmonella enterica subsp. enterica serovar Typhimurium U288
KEGG pathway setu00627
Organism: Salmonella enterica subsp. enterica serovar Typhimurium U288 (Prokaryotes > Bacteria > Enterobacteria > Salmonella)
Projected from a reference pathway through KEGG orthologs, so not all of it need apply to this organism.
Only part of this genome's gene assignments is listed here.
Class: Metabolism > Xenobiotics biodegradation and metabolism

Reactions:
* Benzoyl phosphate => Benzoate. Benzoyl phosphate + H2O <=> Benzoate + Orthophosphate (R01421, EC 3.6.1.7). Catalysed by acylphosphatase: STU288_01760.
* Phenol => 4-Hydroxybenzoate. 4-Hydroxybenzoate <=> Phenol + CO2 (R01238, EC 4.1.1.61). Catalysed by vanillate/4-hydroxybenzoate decarboxylase subunit C: STU288_14765; flavin prenyltransferase: STU288_08165, STU288_14760; vanillate/4-hydroxybenzoate decarboxylase subunit D: STU288_14770.
* 3-Hydroxy-5-oxohexanoate => 3-Hydroxy-5-oxohexanoyl-CoA. 3-Hydroxy-5-oxohexanoate + Acetyl-CoA <=> 3-Hydroxy-5-oxohexanoyl-CoA + Acetate (R07832, EC 2.8.3.8). Catalysed by acetate CoA-transferase: STU288_03110.
